# Fatty acid degradation - Micavibrio aeruginosavorus EPB
KEGG pathway man00071
Organism: Micavibrio aeruginosavorus EPB (Prokaryotes > Bacteria > Bdellovibrionota > Micavibrio)
Derived from the reference map by orthology, which does not show that the pathway is active here.
Only part of this genome's gene assignments is listed here.
Class: Metabolism > Lipid metabolism

beta-Oxidation (module M00087, partly present):
1) Palmitoyl-CoA => trans-Hexadec-2-enoyl-CoA. Palmitoyl-CoA + FAD <=> trans-Hexadec-2-enoyl-CoA + FADH2 (R01279, EC 1.3.99.-). Catalysed by acyl-CoA dehydrogenase: A11S_797.
2) trans-Hexadec-2-enoyl-CoA <=> (S)-3-Hydroxyhexadecanoyl-CoA. Reaction R04738.
3) (S)-3-Hydroxyhexadecanoyl-CoA <=> 3-Oxopalmitoyl-CoA. (S)-3-Hydroxyhexadecanoyl-CoA + NAD+ <=> 3-Oxopalmitoyl-CoA + NADH + H+ (R04737, EC 1.1.1.35). Catalysed by 3-hydroxyacyl-CoA dehydrogenase: A11S_2322.
4) 3-Oxopalmitoyl-CoA <=> Tetradecanoyl-CoA + Acetyl-CoA. Tetradecanoyl-CoA + Acetyl-CoA <=> CoA + 3-Oxopalmitoyl-CoA (R03991, EC 2.3.1.16). Catalysed by acetyl-CoA acyltransferase: A11S_2324.
5) Tetradecanoyl-CoA => trans-Tetradec-2-enoyl-CoA. Tetradecanoyl-CoA + FAD <=> trans-Tetradec-2-enoyl-CoA + FADH2 (R03990, EC 1.3.99.-). Catalysed by acyl-CoA dehydrogenase: A11S_797.
6) trans-Tetradec-2-enoyl-CoA <=> (S)-3-Hydroxytetradecanoyl-CoA. Reaction R04740.
7) (S)-3-Hydroxytetradecanoyl-CoA <=> 3-Oxotetradecanoyl-CoA. (S)-3-Hydroxytetradecanoyl-CoA + NAD+ <=> 3-Oxotetradecanoyl-CoA + NADH (R04739, EC 1.1.1.35). Catalysed by 3-hydroxyacyl-CoA dehydrogenase: A11S_2322.
8) 3-Oxotetradecanoyl-CoA <=> Lauroyl-CoA + Acetyl-CoA. Lauroyl-CoA + Acetyl-CoA <=> CoA + 3-Oxotetradecanoyl-CoA (R03858, EC 2.3.1.16). Catalysed by acetyl-CoA acyltransferase: A11S_2324.
9) Lauroyl-CoA => 2-trans-Dodecenoyl-CoA. Lauroyl-CoA + FAD <=> 2-trans-Dodecenoyl-CoA + FADH2 (R03857, EC 1.3.99.-). Catalysed by acyl-CoA dehydrogenase: A11S_797.
10) 2-trans-Dodecenoyl-CoA <=> (S)-3-Hydroxydodecanoyl-CoA. Reaction R04170.
11) (S)-3-Hydroxydodecanoyl-CoA <=> 3-Oxododecanoyl-CoA. (S)-3-Hydroxydodecanoyl-CoA + NAD+ <=> 3-Oxododecanoyl-CoA + NADH + H+ (R04741, EC 1.1.1.35). Catalysed by 3-hydroxyacyl-CoA dehydrogenase: A11S_2322.
12) 3-Oxododecanoyl-CoA <=> Decanoyl-CoA + Acetyl-CoA. Decanoyl-CoA + Acetyl-CoA <=> CoA + 3-Oxododecanoyl-CoA (R04742, EC 2.3.1.16). Catalysed by acetyl-CoA acyltransferase: A11S_2324.
13) Decanoyl-CoA => trans-Dec-2-enoyl-CoA. Decanoyl-CoA + FAD <=> trans-Dec-2-enoyl-CoA + FADH2 (R04754, EC 1.3.99.-). Catalysed by acyl-CoA dehydrogenase: A11S_797.
14) trans-Dec-2-enoyl-CoA <=> (S)-Hydroxydecanoyl-CoA. Reaction R04744.
15) (S)-Hydroxydecanoyl-CoA <=> 3-Oxodecanoyl-CoA. (S)-Hydroxydecanoyl-CoA + NAD+ <=> 3-Oxodecanoyl-CoA + NADH + H+ (R04743, EC 1.1.1.35). Catalysed by 3-hydroxyacyl-CoA dehydrogenase: A11S_2322.
16) 3-Oxodecanoyl-CoA <=> Octanoyl-CoA + Acetyl-CoA. Octanoyl-CoA + Acetyl-CoA <=> CoA + 3-Oxodecanoyl-CoA (R03778, EC 2.3.1.16). Catalysed by acetyl-CoA acyltransferase: A11S_2324.
17) Octanoyl-CoA => trans-Oct-2-enoyl-CoA. Octanoyl-CoA + FAD <=> trans-Oct-2-enoyl-CoA + FADH2 (R03777, EC 1.3.99.-). Catalysed by acyl-CoA dehydrogenase: A11S_797.
18) trans-Oct-2-enoyl-CoA <=> (S)-3-Hydroxyoctanoyl-CoA. Reaction R04746.
19) (S)-3-Hydroxyoctanoyl-CoA <=> 3-Oxooctanoyl-CoA. (S)-3-Hydroxyoctanoyl-CoA + NAD+ <=> 3-Oxooctanoyl-CoA + NADH + H+ (R04745, EC 1.1.1.35). Catalysed by 3-hydroxyacyl-CoA dehydrogenase: A11S_2322.
20) 3-Oxooctanoyl-CoA <=> Hexanoyl-CoA + Acetyl-CoA. Hexanoyl-CoA + Acetyl-CoA <=> CoA + 3-Oxooctanoyl-CoA (R04747, EC 2.3.1.16). Catalysed by acetyl-CoA acyltransferase: A11S_2324.
21) Hexanoyl-CoA => trans-Hex-2-enoyl-CoA. Hexanoyl-CoA + FAD <=> trans-Hex-2-enoyl-CoA + FADH2 (R04751, EC 1.3.99.-). Catalysed by acyl-CoA dehydrogenase: A11S_797.
22) trans-Hex-2-enoyl-CoA <=> (S)-Hydroxyhexanoyl-CoA. Reaction R04749.
23) (S)-Hydroxyhexanoyl-CoA <=> 3-Oxohexanoyl-CoA. (S)-Hydroxyhexanoyl-CoA + NAD+ <=> 3-Oxohexanoyl-CoA + NADH + H+ (R04748, EC 1.1.1.35). Catalysed by 3-hydroxyacyl-CoA dehydrogenase: A11S_2322.
24) 3-Oxohexanoyl-CoA <=> Butanoyl-CoA + Acetyl-CoA. Acetyl-CoA + Butanoyl-CoA <=> CoA + 3-Oxohexanoyl-CoA (R01177, EC 2.3.1.16, 2.3.1.9). Catalysed by acetyl-CoA C-acetyltransferase: A11S_776, A11S_925; acetyl-CoA acyltransferase: A11S_2324.
25) Butanoyl-CoA => Crotonoyl-CoA. Butanoyl-CoA + FAD <=> FADH2 + Crotonoyl-CoA (R01175, EC 1.3.99.-). Catalysed by acyl-CoA dehydrogenase: A11S_797.
26) Crotonoyl-CoA <=> (S)-3-Hydroxybutanoyl-CoA. Reaction R03026.
27) (S)-3-Hydroxybutanoyl-CoA <=> Acetoacetyl-CoA. (S)-3-Hydroxybutanoyl-CoA + NAD+ <=> Acetoacetyl-CoA + NADH + H+ (R01975, EC 1.1.1.35). Catalysed by 3-hydroxyacyl-CoA dehydrogenase: A11S_2322.
28) Acetoacetyl-CoA <=> Acetyl-CoA. 2 Acetyl-CoA <=> CoA + Acetoacetyl-CoA (R00238, EC 2.3.1.16, 2.3.1.9). Catalysed by acetyl-CoA C-acetyltransferase: A11S_776, A11S_925; acetyl-CoA acyltransferase: A11S_2324.

Further reactions:
* Hexadecanoic acid <=> Palmitoyl-CoA. ATP + Hexadecanoic acid + CoA <=> AMP + Palmitoyl-CoA + Diphosphate (R01280, EC 6.2.1.3). Catalysed by long-chain-fatty-acid---CoA ligase: A11S_774.
* Glutaryl-CoA => Crotonoyl-CoA. Glutaryl-CoA + FAD <=> FADH2 + Crotonoyl-CoA + CO2 (R02487, EC 1.3.8.6). Catalysed by glutaryl-CoA dehydrogenase: A11S_947.
* Aldehyde <=> Fatty acid. Aldehyde + NAD+ + H2O <=> Fatty acid + NADH + H+ (R00631, EC 1.2.1.3). Catalysed by aldehyde dehydrogenase (NAD+): A11S_1412.

Modules complete in this genome:
* beta-Oxidation, acyl-CoA synthesis (M00086)
